C_acetobutylicum (DriesClose/Validation-PaRMMoSaHN): purine nucleobases degradation I (anaerobic)
Organism: an organism or community that the file does not name
3 reactions and 3 genes.

- ATP + Acetate <-> ADP + Acetylphosphate in the cytosol. ATP:acetate phosphotransferase (EC 2.7.2.1), encoded by BCPNCO_09000.
- H2O + 5-10-Methenyltetrahydrofolate <-> H+ + 10-Formyltetrahydrofolate in the cytosol. 5,10-Methenyltetrahydrofolate 5-hydrolase(decyclizing) (EC 3.5.4.9), encoded by BCPNCO_10700.
- H2O + H+ + Guanine -> NH3 + XAN in the cytosol. Guanine aminohydrolase (EC 3.5.4.3), encoded by BCPNCO_01580.

Genes: BCPNCO_09000, BCPNCO_10700, BCPNCO_01580